One subsystem of EL (cumbof/muODE), a genome-scale metabolic model of an organism or community that the file does not name: 12 reactions and 3 genes.

- L-Tyrosine + 4-methylthio 2-oxobutyrate <=> L-Methionine + p-hydroxyphenylpyruvate in the cytosol. methionine aminotransferase (EC 2.6.1.1, 2.6.1.57, 2.6.1.5, 2.6.1.27), encoded by CP001726_1_190 or CP001726_1_2134.
- L-Glutamate + 4-methylthio 2-oxobutyrate <=> L-Methionine + 2-Oxoglutarate in the cytosol. 2-keto-4-methylthiobutyrate transamination (EC 2.6.1.1, 2.6.1.57, 2.6.1.27), encoded by CP001726_1_190 or CP001726_1_2134 or CP001726_1_382.
- 2-Oxoglutarate + L-Aspartate <=> Oxaloacetate + L-Glutamate in the cytosol. L-Aspartate:2-oxoglutarate aminotransferase (EC 2.6.1.1, 2.6.1.57, 2.6.1.27), encoded by CP001726_1_190 or CP001726_1_2134 or CP001726_1_382.
- 2-Oxoglutarate + L-Tryptophan <=> L-Glutamate + Indolepyruvate in the cytosol. L-Tryptophan:2-oxoglutarate aminotransferase (EC 2.6.1.1, 2.6.1.57, 2.6.1.27), encoded by CP001726_1_190 or CP001726_1_2134 or CP001726_1_382.
- 2-Oxoglutarate + L-Phenylalanine <=> L-Glutamate + Phenylpyruvate in the cytosol. L-Phenylalanine:2-oxoglutarate aminotransferase (EC 2.6.1.1, 2.6.1.57, 2.6.1.27), encoded by CP001726_1_190 or CP001726_1_2134 or CP001726_1_382.
- 2-Oxoglutarate + L-Tyrosine <=> L-Glutamate + p-hydroxyphenylpyruvate in the cytosol. L-Tyrosine:2-oxoglutarate aminotransferase (EC 2.6.1.1, 2.6.1.57, 2.6.1.27), encoded by CP001726_1_190 or CP001726_1_2134 or CP001726_1_382.
- 2-Oxoglutarate + L-Cysteine <=> L-Glutamate + Mercaptopyruvate in the cytosol. L-Cysteine:2-oxoglutarate aminotransferase (EC 2.6.1.1, 2.6.1.57, 2.6.1.27), encoded by CP001726_1_190 or CP001726_1_2134 or CP001726_1_382.
- 2-Oxoglutarate + L-Cysteate <=> L-Glutamate + 3-Sulfopyruvate in the cytosol. L-Cysteate:2-oxoglutarate aminotransferase (EC 2.6.1.1, 2.6.1.57, 2.6.1.27), encoded by CP001726_1_190 or CP001726_1_2134 or CP001726_1_382.
- 2-Oxoglutarate + 3-Sulfinoalanine <=> L-Glutamate + 3-Sulfinopyruvate in the cytosol. 3-Sulfino-L-alanine:2-oxoglutarate aminotransferase (EC 2.6.1.1, 2.6.1.57, 2.6.1.27), encoded by CP001726_1_190 or CP001726_1_2134 or CP001726_1_382.
- 2-Oxoglutarate + 5-Hydroxy-L-tryptophan <=> L-Glutamate + 5-Hydroxyindolepyruvate in the cytosol. 5-Hydroxy-L-tryptophan:2-oxoglutarate aminotransferase (EC 2.6.1.1, 2.6.1.57, 2.6.1.27), encoded by CP001726_1_190 or CP001726_1_2134 or CP001726_1_382.
- 2-Oxoglutarate + (2S,4R)-2-amino-4-hydroxypentanedioate <=> L-Glutamate + (2R)-2-hydroxy-4-oxopentanedioate in the cytosol. L-erythro-4-Hydroxyglutamate:2-oxoglutarate aminotransferase (EC 2.6.1.1, 2.6.1.57, 2.6.1.27), encoded by CP001726_1_190 or CP001726_1_2134 or CP001726_1_382.
- Oxaloacetate + Pretyrosine <=> L-Aspartate + Prephenate in the cytosol. L-arogenate:2-oxoglutarate aminotransferase (EC 2.6.1.1, 2.6.1.57, 2.6.1.27), encoded by CP001726_1_190 or CP001726_1_2134 or CP001726_1_382.

Genes: CP001726_1_190, CP001726_1_2134, CP001726_1_382

Subsystem: L-tyrosine degradation I